Cofactor and Prosthetic Group Metabolism in Methanospirillum hungatei
Subsystem of Methanospirillum_hungatei_JF-1 (thepanlab/ProStoichiometric), a genome-scale metabolic model of Methanospirillum hungatei. It holds 4 reactions and 4 genes.
The model file names no subsystems; reactions are grouped by the subsystem or pathway that their identifiers have in BiGG, VMH, KEGG or MetaCyc, so a group may be only a fragment of its pathway.

1. Nucleotide phosphatase (NP1_1)
   Nicotinate D-ribonucleoside + Phosphate <=> Nicotinate + Alpha-D-Ribose 1-phosphate + H+  (cytosol)

2. Staphyloferrin A Mediated Iron Acquisition (SMIA1)
   Fe2+ + Staphyloferrin A <=> Iron bound extracellular staphyloferrin A  (extracellular space)
   Genes: WP_011447325.1

3. Staphyloferrin B Mediated Iron Acquisition (SMIB1)
   Fe2+ + Staphyloferrin B <=> Iron bound extracellular staphyloferrin B  (extracellular space)
   Genes: WP_011447325.1

4. Hydrogen peroxide reductase (thioredoxin) (THIORDXi), EC 1.11.1.15, 1.11.1.16
   Hydrogen peroxide + Reduced thioredoxin => 2 H2O + Oxidized thioredoxin  (cytosol)
   Genes: WP_052288917.1 or WP_204222976.1 or (WP_048067534.1 and WP_052288917.1) or (WP_048067534.1 and WP_204222976.1)

Genes: WP_011447325.1, WP_052288917.1, WP_204222976.1, WP_048067534.1